Cardiolipin Biosynthesis CL(16:0/18:1(9Z)/16:0/18:1(9Z)) (SMP0092675, PW093696)

Organism: Rattus norvegicus
Category: Metabolic

Reactions
1. NADH + Dihydroxyacetone phosphate + Hydrogen Ion => NAD + Glycerol 3-phosphate; catalysed by Glycerol-3-phosphate dehydrogenase [NAD(+)], cytoplasmic (Gpd1l)
2. Palmityl-CoA + Glycerol 3-phosphate => Coenzyme A + LPA(16:0/0:0); catalysed by Glycerol-3-phosphate acyltransferase 2, mitochondrial (Gpat2)
3. Oleoyl-CoA + LPA(16:0/0:0) => Coenzyme A + PA(16:0/18:1(9Z)); catalysed by 1-acylglycerol-3-phosphate O-acyltransferase 1
4. Transport: PA(16:0/18:1(9Z)) [Mitochondrial Outer Membrane] => PA(16:0/18:1(9Z)) [Mitochondrial Inner Membrane]
5. PA(16:0/18:1(9Z)) + Cytidine triphosphate => CDP-DG(16:0/18:1(9Z)) + Pyrophosphate; catalysed by Phosphatidate cytidylyltransferase (Cds2); EC 2.7.7.41
6. CDP-DG(16:0/18:1(9Z)) + Glycerol 3-phosphate => Cytidine monophosphate + PGP(16:0/18:1(9Z)); catalysed by CDP-diacylglycerol--glycerol-3-phosphate 3-phosphatidyltransferase (Pgs1); EC 2.7.8.5
7. Water + PGP(16:0/18:1(9Z)) => PG(16:0/18:1(9Z)) + Phosphate; catalysed by Phosphatidylglycerophosphatase and protein-tyrosine phosphatase 1 (Ptpmt1)
8. CDP-DG(16:0/18:1(9Z)) + PG(16:0/18:1(9Z)) => Cytidine monophosphate + CL(16:0/18:1(9Z)/16:0/18:1(9Z)); catalysed by Cardiolipin synthase (CMP-forming) (Crls1)

Linked pathways
Glycolysis via Dihydroxyacetone phosphate

Proteins
Phosphatidate cytidylyltransferase (Cds2, G3V8W2); Phosphatidylglycerophosphatase and protein-tyrosine phosphatase 1 (Ptpmt1, G3V7B6); CDP-diacylglycerol--glycerol-3-phosphate 3-phosphatidyltransferase (Pgs1, D4A5W8); Cardiolipin synthase (CMP-forming) (Crls1, Q5U2V5); Glycerol-3-phosphate dehydrogenase [NAD(+)] (Gpd1l, D3ZAP9); Glycerol-3-phosphate acyltransferase 2, mitochondrial (Gpat2, D3ZI76); 1-acylglycerol-3-phosphate O-acyltransferase 1

Metabolites
CDP-DG(16:0/18:1(9Z)); CL(16:0/18:1(9Z)/16:0/18:1(9Z)); Coenzyme A; Cytidine monophosphate; Cytidine triphosphate; Dihydroxyacetone phosphate; Glycerol 3-phosphate; Hydrogen Ion; LPA(16:0/0:0); NAD; NADH; Oleoyl-CoA; PA(16:0/18:1(9Z)); PG(16:0/18:1(9Z)); PGP(16:0/18:1(9Z)); Palmityl-CoA; Phosphate; Pyrophosphate; Water

Summary
Cardiolipin (CL) is an important component of the inner mitochondrial membrane where it constitutes about 20% of the total lipid composition. It is essential for the optimal function of numerous enzymes that are involved in mitochondrial energy metabolism (Wikipedia). Cardiolipin biosynthesis occurs mainly in the mitochondria, but there also exists an alternative synthesis route for CDP-diacylglycerol that takes place in the endoplasmic reticulum. This second route may supplement this pathway. All membrane-localized enzymes are coloured dark green in the image. First, dihydroxyacetone phosphate (or glycerone phosphate) from glycolysis is used by the cytosolic enzyme glycerol-3-phosphate dehydrogenase [NAD(+)] to synthesize sn-glycerol 3-phosphate. Second, the mitochondrial outer membrane enzyme glycerol-3-phosphate acyltransferase esterifies an acyl-group to the sn-1 position of sn-glycerol 3-phosphate to form 1-acyl-sn-glycerol 3-phosphate (lysophosphatidic acid or LPA). Third, the enzyme 1-acyl-sn-glycerol-3-phosphate acyltransferase converts LPA into phosphatidic acid (PA or 1,2-diacyl-sn-glycerol 3-phosphate) by esterifying an acyl-group to the sn-2 position of the glycerol backbone. PA is then transferred to the inner mitochondrial membrane to continue cardiolipin synthesis. Fourth, magnesium-dependent phosphatidate cytidylyltransferase catalyzes the conversion of PA into CDP-diacylglycerol. Fifth, CDP-diacylglycerol--glycerol-3-phosphate 3-phosphatidyltransferase synthesizes phosphatidylglycerophosphate (PGP). Sixth, phosphatidylglycerophosphatase and protein-tyrosine phosphatase dephosphorylates PGP to form phosphatidylglycerol (PG). Last, cardiolipin synthase catalyzes the synthesis of cardiolipin by transferring a phosphatidyl group from a second CDP-diacylglycerol to PG. It requires a divalent metal cation cofactor.